Degradation of aromatic compounds - Streptococcus alactolyticus
KEGG pathway sacy01220
Organism: Streptococcus alactolyticus (Prokaryotes > Bacteria > Bacilli > Streptococcus)
The steps and any description are KEGG's general ones. This genome's genes are matched to them by orthology.
Class: Pathway map

## Reactions
* 2-Hydroxymuconate <=> gamma-Oxalocrotonate (R03966, EC 5.3.2.6). Catalysed by 4-oxalocrotonate tautomerase: O6R09_04620.
* Acetaldehyde => Acetyl-CoA. Acetaldehyde + CoA + NAD+ <=> Acetyl-CoA + NADH + H+ (R00228, EC 1.2.1.10). Catalysed by acetaldehyde dehydrogenase / alcohol dehydrogenase: adhE (O6R09_01000).
* 2-Hydroxy-5-methyl-cis,cis-muconate <=> 2-Oxo-5-methyl-cis-muconate (R05389, EC 5.3.2.6). Catalysed by 4-oxalocrotonate tautomerase: O6R09_04620.
* 2-Carboxy-2,5-dihydro-5-oxofuran-2-acetate => 2-Oxo-2,3-dihydrofuran-5-acetate. 2-Carboxy-2,5-dihydro-5-oxofuran-2-acetate <=> 2-Oxo-2,3-dihydrofuran-5-acetate + CO2 (R03470, EC 4.1.1.44). Catalysed by 4-carboxymuconolactone decarboxylase: O6R09_03625.
* 1-Hydroxymethylnaphthalene => 1-Naphthaldehyde. 1-Hydroxymethylnaphthalene + NAD+ <=> 1-Naphthaldehyde + NADH + H+ (R06917, EC 1.1.1.1). Catalysed by acetaldehyde dehydrogenase / alcohol dehydrogenase: adhE.
* (2-Naphthyl)methanol => 2-Naphthaldehyde. (2-Naphthyl)methanol + NAD+ <=> 2-Naphthaldehyde + NADH + H+ (R06927, EC 1.1.1.1). Catalysed by acetaldehyde dehydrogenase / alcohol dehydrogenase: adhE.
